Lipopolysaccharide biosynthesis in an organism or community that the file does not name
Subsystem of bin32.fa_assembly.RAST.mdl (vicru93/Community-scale-metabolic-modelling-in-AD), a genome-scale metabolic model of an organism or community that the file does not name. It holds 12 reactions and 8 genes.
The model file names no subsystems; reactions are grouped by the subsystem or pathway that their identifiers have in BiGG, VMH, KEGG or MetaCyc, so a group may be only a fragment of its pathway.

1. (R)-3-Hydroxytetradecanoly-[acyl-carrier-protein]:UDP-N-acetyl-glucosamine 3-O-(3-hydroxytetradecanoyl)transferase (rxn06729_c0), EC 2.3.1.129
   UDP-N-acetylglucosamine + H+ + HMA => UDP-3-O-(beta-hydroxymyristoyl)-N-acetylglucosamine + ACP  (cytosol)
   Genes: bin32.fa_assembly.RAST.CDS.536 and bin32.fa_assembly.RAST.CDS.536_mRNA and bin32.fa_assembly.RAST.CDS.2512_mRNA and bin32.fa_assembly.RAST.CDS.535 and bin32.fa_assembly.RAST.CDS.2512 and bin32.fa_assembly.RAST.CDS.535_mRNA

2. UDP-3-O-[(3R)-3-hydroxymyristoyl]-N-acetylglucosamine amidohydrolase (rxn03146_c0), EC 3.5.1.108
   H2O + UDP-3-O-(beta-hydroxymyristoyl)-N-acetylglucosamine => Acetate + UDP-3-O-(beta-hydroxymyristoyl)-D-glucosamine  (cytosol)

3. (3R)-3-hydroxymyristoyl-[acyl-carrier protein]:UDP-3-O-[(3R)-3-hydroxymyristoyl]-alpha-D-glucosamine N-acetyltransferase (rxn06723_c0), EC 2.3.1.191
   UDP-3-O-(beta-hydroxymyristoyl)-D-glucosamine + HMA => UDP-2,3-bis(3-hydroxytetradecanoyl)glucosamine + ACP  (cytosol)

4. UDP-2,3-bis(3-hydroxytetradecanoyl)glucosamine:2,3-bis-(3-hydroxytetradecanoyl)-alpha-D-glucosaminyl-1-phosphate 2,3-bis(3-hydroxytetradecanoyl)-glucosaminyltransferase (rxn03159_c0), EC 2.4.1.182
   UDP-2,3-bis(3-hydroxytetradecanoyl)glucosamine + Lipid X => UDP + Lipid A disaccharide  (cytosol)

5. ATP:2,3,2',3'-tetrakis(3-hydroxytetradecanoyl)-D-glucosaminyl-beta-D-1,6-glucosaminyl-alpha-phosphate 4-O'-phosphotransferase (rxn03181_c0), EC 2.7.1.130
   Lipid A disaccharide + ATP => Lipid IV(A) + ADP + H+  (cytosol)

6. CMP-3-deoxy-D-manno-oct-2-ulosonate:lipid IVA 3-deoxy-D-manno-oct-2-ulosonate transferase (rxn03182_c0), EC 2.4.99.12
   CMP-KDO + Lipid IV(A) => CMP + H+ + KDO-lipid IV(A)  (cytosol)

7. CMP-3-deoxy-D-manno-oct-2-ulosonate:(KDO)-lipid IVA 3-deoxy-D-manno-oct-2-ulosonate transferase (rxn03439_c0), EC 2.4.99.13
   KDO-lipid IV(A) + CMP-KDO => CMP + H+ + kdo2-lipid iva  (cytosol)

8. Endotoxin Synthesis (lauroyl transferase) (rxn06865_c0), EC 2.3.1.-, 2.3.1.241
   kdo2-lipid iva + Dodecanoyl-ACP => Lauroyl-KDO2-lipid IV(A) + ACP  (cytosol)
   Genes: (bin32.fa_assembly.RAST.CDS.2397_mRNA and bin32.fa_assembly.RAST.CDS.2397) or bin32.fa_assembly.RAST.CDS.2397

9. UDP-2,3-bis[(3R)-3-hydroxymyristoyl]-alpha-D-glucosamine 2,3-bis[(3R)-3-hydroxymyristoyl]-beta-D-glucosaminyl 1-phosphate phosphohydrolase (rxn03130_c0), EC 3.6.1.54
   H2O + UDP-2,3-bis(3-hydroxytetradecanoyl)glucosamine => 2 H+ + UMP + Lipid X  (cytosol)

10. phosphoenolpyruvate:D-arabinose-5-phosphate C-(1-carboxyvinyl)transferase (phosphate-hydrolysing, 2-carboxy-2-oxoethyl-forming) (rxn02331_c0), EC 2.5.1.55, 4.1.2.16
   H2O + Phosphoenolpyruvate + D-Arabinose5-phosphate => 3-Deoxy-D-manno-octulosonate8-phosphate + Phosphate  (cytosol)

11. 3-Deoxy-D-manno-octulosonate-8-phosphate 8-phosphohydrolase (rxn02404_c0), EC 3.1.3.45
   H2O + 3-Deoxy-D-manno-octulosonate8-phosphate => KDO + Phosphate  (cytosol)

12. CTP:3-deoxy-D-manno-octulosonate cytidylyltransferase (rxn02405_c0), EC 2.7.7.38
   CTP + KDO => CMP-KDO + PPi + H+  (cytosol)

Genes: bin32.fa_assembly.RAST.CDS.2397_mRNA, bin32.fa_assembly.RAST.CDS.2397, bin32.fa_assembly.RAST.CDS.536, bin32.fa_assembly.RAST.CDS.536_mRNA, bin32.fa_assembly.RAST.CDS.2512_mRNA, bin32.fa_assembly.RAST.CDS.535, bin32.fa_assembly.RAST.CDS.2512, bin32.fa_assembly.RAST.CDS.535_mRNA